Fatty acid elongation in Brucella abortus (strain S19)
Subsystem of Path2Models BMID000000140837, a genome-scale metabolic model of Brucella abortus (strain S19). It holds 19 reactions and 15 genes.
The model assigns no subsystems; reactions are grouped by the KEGG pathway of their KEGG reaction, so a group may be only a fragment of its pathway. Arrows are two-way because the pipeline did not curate directions.

reaction | equation | compartment | EC | gene rule | PMID
MNXR343_i: butanoyl-CoA:acetyl-CoA C-butanoyltransferase | CoA + 3-oxohexanoyl-CoA <-> acetyl-CoA(4-) + butanoyl-CoA | intracellular | 2.3.1.155, 2.3.1.16, 2.3.1.9 | BAbS19_I16650 or BAbS19_II04180 or BAbS19_II07320 or BAbS19_II05670 | -
MNXR344_i: Hexanoyl-CoA:acetyl-CoA C-acyltransferase | CoA + 3-oxooctanoyl-CoA <-> acetyl-CoA(4-) + hexanoyl-CoA | intracellular | 2.3.1.155, 2.3.1.16, 2.3.1.9 | BAbS19_II05670 | -
MNXR345_i: Octanoyl-CoA:acetyl-CoA C-acyltransferase | CoA + 3-oxodecanoyl-CoA <-> acetyl-CoA(4-) + octanoyl-CoA(4-) | intracellular | 2.3.1.155, 2.3.1.16, 2.3.1.9 | BAbS19_II05670 | -
MNXR346_i: Decanoyl-CoA:acetyl-CoA C-acyltransferase | CoA + 3-oxolauroyl-CoA <-> acetyl-CoA(4-) + decanoyl-CoA | intracellular | 2.3.1.155, 2.3.1.16, 2.3.1.9 | BAbS19_II05670 | -
MNXR347_i: Lauroyl-CoA:acetyl-CoA C-acyltransferase | CoA + 3-oxotetradecanoyl-CoA <-> acetyl-CoA(4-) + lauroyl-CoA(4-) | intracellular | 2.3.1.155, 2.3.1.16, 2.3.1.9 | BAbS19_II05670 | -
MNXR348_i: myristoyl-CoA:acetylCoA C-myristoyltransferase | CoA + 3-oxopalmitoyl-CoA(4-) <-> acetyl-CoA(4-) + myristoyl-CoA(4-) | intracellular | 2.3.1.155, 2.3.1.16, 2.3.1.9 | BAbS19_II05670 | -
MNXR2901_i: (S)-hydroxyhexanoyl-CoA:NAD+ oxidoreductase | H(+) + NADH(2-) + 3-oxohexanoyl-CoA <-> (S)-3-hydroxyhexanoyl-CoA + NAD(+) | intracellular | 1.1.1.211, 1.1.1.35 | BAbS19_II04190 | -
MNXR1866_i: (S)-Hydroxyhexanoyl-CoA hydro-lyase | H2O + trans-hex-2-enoyl-CoA <-> (S)-3-hydroxyhexanoyl-CoA | intracellular | 4.2.1.-, 4.2.1.17, 4.2.1.74 | BAbS19_I20460 or BAbS19_II04190 | -
MNXR2902_i: (S)-hydroxyoctanoyl-CoA:NAD+ oxidoreductase | H(+) + NADH(2-) + 3-oxooctanoyl-CoA <-> (S)-3-hydroxyoctanoyl-CoA + NAD(+) | intracellular | 1.1.1.211, 1.1.1.35 | BAbS19_II04190 | -
MNXR1867_i: (S)-Hydroxyoctanoyl-CoA hydro-lyase | H2O + trans-oct-2-enoyl-CoA <-> (S)-3-hydroxyoctanoyl-CoA | intracellular | 4.2.1.17, 4.2.1.74 | BAbS19_I20460 or BAbS19_II04190 | -
MNXR2903_i: (S)-hydroxydecanoyl-CoA:NAD+ oxidoreductase | H(+) + NADH(2-) + 3-oxodecanoyl-CoA <-> (S)-3-hydroxydecanoyl-CoA + NAD(+) | intracellular | 1.1.1.211, 1.1.1.35 | BAbS19_II04190 | -
MNXR1868_i: (S)-Hydroxydecanoyl-CoA hydro-lyase | H2O + trans-dec-2-enoyl-CoA <-> (S)-3-hydroxydecanoyl-CoA | intracellular | 4.2.1.17, 4.2.1.74 | BAbS19_I20460 or BAbS19_II04190 or MetaCyc_GHI6_3019_MONOMER or MetaCyc_GHI6_13_MONOMER or MetaCyc_GHI6_398_MONOMER or MetaCyc_GHI6_1926_MONOMER or MetaCyc_GHI6_2055_MONOMER | -
MNXR2904_i: (S)-3-hydroxydodecanoyl-CoA:NAD+ oxidoreductase | H(+) + NADH(2-) + 3-oxolauroyl-CoA <-> (S)-3-hydroxylauroyl-CoA + NAD(+) | intracellular | 1.1.1.211, 1.1.1.35 | BAbS19_II04190 | -
MNXR1869_i: (S)-3-Hydroxydodecanoyl-CoA hydro-lyase | H2O + trans-dodec-2-enoyl-CoA(4-) <-> (S)-3-hydroxylauroyl-CoA | intracellular | 4.2.1.17, 4.2.1.74 | BAbS19_I20460 or BAbS19_II04190 | -
MNXR2905_i: (S)-3-Hydroxytetradecanoyl-CoA:NAD+ oxidoreductase | H(+) + NADH(2-) + 3-oxotetradecanoyl-CoA <-> (S)-3-hydroxytetradecanoyl-CoA + NAD(+) | intracellular | 1.1.1.211, 1.1.1.35 | BAbS19_II04190 | -
MNXR1870_i: (S)-3-Hydroxytetradecanoyl-CoA hydro-lyase | H2O + trans-tetradec-2-enoyl-CoA <-> (S)-3-hydroxytetradecanoyl-CoA | intracellular | 4.2.1.17, 4.2.1.74 | BAbS19_I20460 or BAbS19_II04190 | -
MNXR2906_i: (S)-3-Hydroxyhexadecanoyl-CoA:NAD+ oxidoreductase | H(+) + NADH(2-) + 3-oxopalmitoyl-CoA(4-) <-> NAD(+) + (S)-3-hydroxypalmitoyl-CoA | intracellular | 1.1.1.211, 1.1.1.35 | BAbS19_II04190 | -
MNXR1871_i: (S)-3-Hydroxyhexadecanoyl-CoA hydro-lyase | H2O + (E)-hexadec-2-enoyl-CoA <-> (S)-3-hydroxypalmitoyl-CoA | intracellular | 4.2.1.17, 4.2.1.74 | BAbS19_I20460 or BAbS19_II04190 | -
MNXR1988_i: Palmitoyl-CoA hydrolase | H2O + palmitoyl-CoA <-> H(+) + palmitate + CoA | intracellular | 3.1.2.2, 3.1.2.22 | BAbS19_I14250 or BAbS19_I17790 or BAbS19_I00760 or BAbS19_I02900 | -

Genes: BAbS19_I16650, BAbS19_II04180, BAbS19_II07320, BAbS19_II05670, BAbS19_II04190, BAbS19_I20460, MetaCyc_GHI6_3019_MONOMER, MetaCyc_GHI6_13_MONOMER, MetaCyc_GHI6_398_MONOMER, MetaCyc_GHI6_1926_MONOMER, MetaCyc_GHI6_2055_MONOMER, BAbS19_I14250, BAbS19_I17790, BAbS19_I00760, BAbS19_I02900